One subsystem of Lactobacillus acidipiscis strain ACA-DC 1533 (Tjmoutinho/Lactobacillus), a genome-scale metabolic model of Ligilactobacillus acidipiscis: 6 reactions and 2 genes.
The model file names no subsystems; reactions are grouped by the subsystem or pathway that their identifiers have in BiGG, VMH, KEGG or MetaCyc, so a group may be only a fragment of its pathway.

1. GTP 8,9-hydrolase, EC 3.5.4.16
   H2O + GTP -> Formamidopyrimidine nucleoside triphosphate  (cytosol)
   Genes: 89059_._5_._peg_._135

2. formamidopyrimidine nucleoside triphosphate amidohydrolase, EC 3.5.4.16
   H2O + Formamidopyrimidine nucleoside triphosphate <-> Formate + H+ + 2,5-Diaminopyrimidine nucleoside triphosphate  (cytosol)
   Genes: 89059_._5_._peg_._135

3. 2,5-Diaminopyrimidine nucleoside triphosphate mutase, EC 3.5.4.16
   2,5-Diaminopyrimidine nucleoside triphosphate <-> 2,5-Diamino-6-(5'-triphosphoryl-3',4'-trihydroxy-2'-oxopentyl)- amino-4-oxopyrimidine  (cytosol)
   Genes: 89059_._5_._peg_._135

4. 2-Amino-4-hydroxy-6-(erythro-1,2,3-trihydroxypropyl) dihydropteridine triphosphate hydrolase, EC 3.5.4.16
   2,5-Diamino-6-(5'-triphosphoryl-3',4'-trihydroxy-2'-oxopentyl)- amino-4-oxopyrimidine -> H2O + 7,8-Dihydroneopterin 3'-triphosphate  (cytosol)
   Genes: 89059_._5_._peg_._135

5. 7,8-dihydropteroate:L-glutamate ligase (ADP-forming), EC 6.3.2.12, 6.3.2.17
   ATP + L-Glutamate + Dihydropteroate -> ADP + Phosphate + H+ + Dihydrofolate  (cytosol)
   Genes: 89059_._5_._peg_._1461 and 89059_._5_._peg_._1461

6. Tetrahydrofolate:L-glutamate gamma-ligase (ADP-forming), EC 6.3.2.17
   ATP + L-Glutamate + Tetrahydrofolate -> ADP + Phosphate + H+ + THF-L-glutamate  (cytosol)
   Genes: 89059_._5_._peg_._1461 and 89059_._5_._peg_._1461

Genes: 89059_._5_._peg_._135, 89059_._5_._peg_._1461

Subsystem: Folate biosynthesis